# Biosynthesis of secondary metabolites - Bacillus xiamenensis (part 1 of 2)
KEGG pathway bxi01110
Organism: Bacillus xiamenensis (Prokaryotes > Bacteria > Bacilli > Bacillus)
The steps and any description are KEGG's general ones. This genome's genes are matched to them by orthology.
Class: Pathway map

Valine/isoleucine biosynthesis, pyruvate => valine / 2-oxobutanoate => isoleucine (module M00019, complete in this genome)
(1) Pyruvate <=> (S)-2-Acetolactate. (S)-2-Acetolactate + CO2 <=> 2 Pyruvate (R00226, EC 2.2.1.6). Catalysed by acetolactate synthase I/II/III large subunit: BK049_06460, BK049_10520, BK049_14630; acetolactate synthase I/III small subunit: BK049_14635.
(2) (S)-2-Acetolactate <=> 3-Hydroxy-3-methyl-2-oxobutanoic acid (R05071, EC 1.1.1.86). Catalysed by ketol-acid reductoisomerase: BK049_14640.
(3) 3-Hydroxy-3-methyl-2-oxobutanoic acid <=> (R)-2,3-Dihydroxy-3-methylbutanoate. (R)-2,3-Dihydroxy-3-methylbutanoate + NADP+ <=> 3-Hydroxy-3-methyl-2-oxobutanoic acid + NADPH + H+ (R04440, EC 1.1.1.86). Catalysed by ketol-acid reductoisomerase: BK049_14640.
  Alternative to steps 2-3: (S)-2-Acetolactate => (R)-2,3-Dihydroxy-3-methylbutanoate. (R)-2,3-Dihydroxy-3-methylbutanoate + NADP+ <=> (S)-2-Acetolactate + NADPH + H+ (R04439, EC 1.1.1.86). Catalysed by ketol-acid reductoisomerase: BK049_14640.
(4) (R)-2,3-Dihydroxy-3-methylbutanoate <=> 3-Methyl-2-oxobutanoic acid. (R)-2,3-Dihydroxy-3-methylbutanoate <=> 3-Methyl-2-oxobutanoic acid + H2O (R04441, EC 4.2.1.9). Catalysed by dihydroxy-acid dehydratase: BK049_17320.
(5) 3-Methyl-2-oxobutanoic acid <=> L-Valine. L-Valine + 2-Oxoglutarate <=> 3-Methyl-2-oxobutanoic acid + L-Glutamate (R01214, EC 2.6.1.42). Catalysed by branched-chain amino acid aminotransferase: BK049_09430, BK049_14625.
(6) New starting compound: 2-Oxobutanoate <=> (S)-2-Aceto-2-hydroxybutanoate. Pyruvate + 2-Oxobutanoate <=> (S)-2-Aceto-2-hydroxybutanoate + CO2 (R08648, EC 2.2.1.6). Catalysed by acetolactate synthase I/II/III large subunit: BK049_06460, BK049_10520, BK049_14630; acetolactate synthase I/III small subunit: BK049_14635.
(7) (S)-2-Aceto-2-hydroxybutanoate <=> (R)-3-Hydroxy-3-methyl-2-oxopentanoate (R05069, EC 1.1.1.86). Catalysed by ketol-acid reductoisomerase: BK049_14640.
(8) (R)-3-Hydroxy-3-methyl-2-oxopentanoate <=> (R)-2,3-Dihydroxy-3-methylpentanoate. (R)-2,3-Dihydroxy-3-methylpentanoate + NADP+ <=> (R)-3-Hydroxy-3-methyl-2-oxopentanoate + NADPH + H+ (R05068, EC 1.1.1.86). Catalysed by ketol-acid reductoisomerase: BK049_14640.
(9) (R)-2,3-Dihydroxy-3-methylpentanoate <=> (S)-3-Methyl-2-oxopentanoic acid. (R)-2,3-Dihydroxy-3-methylpentanoate <=> (S)-3-Methyl-2-oxopentanoic acid + H2O (R05070, EC 4.2.1.9). Catalysed by dihydroxy-acid dehydratase: BK049_17320.
(10) (S)-3-Methyl-2-oxopentanoic acid <=> L-Isoleucine. L-Isoleucine + 2-Oxoglutarate <=> (S)-3-Methyl-2-oxopentanoic acid + L-Glutamate (R02199, EC 2.6.1.42). Catalysed by branched-chain amino acid aminotransferase: BK049_09430, BK049_14625.

Histidine biosynthesis, PRPP => histidine (module M00026, complete in this genome)
(1) 5-Phospho-alpha-D-ribose 1-diphosphate <=> 1-(5-Phospho-D-ribosyl)-ATP. 1-(5-Phospho-D-ribosyl)-ATP + Diphosphate <=> ATP + 5-Phospho-alpha-D-ribose 1-diphosphate (R01071, EC 2.4.2.17). Catalysed by ATP phosphoribosyltransferase: BK049_11190; ATP phosphoribosyltransferase regulatory subunit: BK049_11185.
(2) 1-(5-Phospho-D-ribosyl)-ATP <=> Phosphoribosyl-AMP. 1-(5-Phospho-D-ribosyl)-ATP + H2O <=> Phosphoribosyl-AMP + Diphosphate (R04035, EC 3.6.1.31). Catalysed by phosphoribosyl-AMP cyclohydrolase / phosphoribosyl-ATP pyrophosphohydrolase: BK049_11220.
(3) Phosphoribosyl-AMP <=> 5-(5-Phospho-D-ribosylaminoformimino)-1-(5-phosphoribosyl)-imidazole-4-carboxamide. Phosphoribosyl-AMP + H2O <=> 5-(5-Phospho-D-ribosylaminoformimino)-1-(5-phosphoribosyl)-imidazole-4-carboxamide (R04037, EC 3.5.4.19). Catalysed by phosphoribosyl-AMP cyclohydrolase / phosphoribosyl-ATP pyrophosphohydrolase: BK049_11220.
(4) 5-(5-Phospho-D-ribosylaminoformimino)-1-(5-phosphoribosyl)-imidazole-4-carboxamide <=> N-(5'-Phospho-D-1'-ribulosylformimino)-5-amino-1-(5''-phospho-D-ribosyl)-4-imidazolecarboxamide (R04640, EC 5.3.1.16). Catalysed by phosphoribosylformimino-5-aminoimidazole carboxamide ribotide isomerase: BK049_11210.
(5) N-(5'-Phospho-D-1'-ribulosylformimino)-5-amino-1-(5''-phospho-D-ribosyl)-4-imidazolecarboxamide <=> D-erythro-1-(Imidazol-4-yl)glycerol 3-phosphate. N-(5'-Phospho-D-1'-ribulosylformimino)-5-amino-1-(5''-phospho-D-ribosyl)-4-imidazolecarboxamide + L-Glutamine <=> D-erythro-1-(Imidazol-4-yl)glycerol 3-phosphate + 1-(5'-Phosphoribosyl)-5-amino-4-imidazolecarboxamide + L-Glutamate (R04558, EC 4.3.2.10). Catalysed by imidazole glycerol-phosphate synthase subunit HisF: BK049_11215; imidazole glycerol-phosphate synthase subunit HisH: BK049_11205.
(6) D-erythro-1-(Imidazol-4-yl)glycerol 3-phosphate <=> 3-(Imidazol-4-yl)-2-oxopropyl phosphate. D-erythro-1-(Imidazol-4-yl)glycerol 3-phosphate <=> 3-(Imidazol-4-yl)-2-oxopropyl phosphate + H2O (R03457, EC 4.2.1.19). Catalysed by imidazoleglycerol-phosphate dehydratase: BK049_11200.
(7) 3-(Imidazol-4-yl)-2-oxopropyl phosphate <=> L-Histidinol phosphate. L-Histidinol phosphate + 2-Oxoglutarate <=> 3-(Imidazol-4-yl)-2-oxopropyl phosphate + L-Glutamate (R03243, EC 2.6.1.9). Catalysed by histidinol-phosphate aminotransferase: BK049_16965.
(8) L-Histidinol phosphate <=> L-Histidinol. L-Histidinol phosphate + H2O <=> L-Histidinol + Orthophosphate (R03013, EC 3.1.3.15). Catalysed by histidinol-phosphatase (PHP family): BK049_13985.
(9) L-Histidinol <=> L-Histidinal. L-Histidinol + NAD+ <=> L-Histidinal + NADH + H+ (R03012, EC 1.1.1.23). Catalysed by histidinol dehydrogenase: BK049_11195.
(10) L-Histidinal <=> L-Histidine. L-Histidinal + H2O + NAD+ <=> L-Histidine + NADH + H+ (R01163, EC 1.1.1.23). Catalysed by histidinol dehydrogenase: BK049_11195.

Menaquinone biosynthesis, chorismate (+ polyprenyl-PP) => menaquinol (module M00116, complete in this genome)
(1) Chorismate <=> Isochorismate (R01717, EC 5.4.4.2). Catalysed by menaquinone-specific isochorismate synthase: BK049_13435.
(2) Isochorismate <=> 2-Succinyl-5-enolpyruvyl-6-hydroxy-3-cyclohexene-1-carboxylate. Isochorismate + 2-Oxoglutarate <=> 2-Succinyl-5-enolpyruvyl-6-hydroxy-3-cyclohexene-1-carboxylate + CO2 (R08165, EC 2.2.1.9). Catalysed by 2-succinyl-5-enolpyruvyl-6-hydroxy-3-cyclohexene-1-carboxylate synthase: BK049_13440.
(3) 2-Succinyl-5-enolpyruvyl-6-hydroxy-3-cyclohexene-1-carboxylate <=> (1R,6R)-6-Hydroxy-2-succinylcyclohexa-2,4-diene-1-carboxylate. 2-Succinyl-5-enolpyruvyl-6-hydroxy-3-cyclohexene-1-carboxylate <=> (1R,6R)-6-Hydroxy-2-succinylcyclohexa-2,4-diene-1-carboxylate + Pyruvate (R08166, EC 4.2.99.20). Catalysed by 2-succinyl-6-hydroxy-2,4-cyclohexadiene-1-carboxylate synthase: BK049_13445.
(4) (1R,6R)-6-Hydroxy-2-succinylcyclohexa-2,4-diene-1-carboxylate <=> 2-Succinylbenzoate. 2-Succinylbenzoate + H2O <=> (1R,6R)-6-Hydroxy-2-succinylcyclohexa-2,4-diene-1-carboxylate (R04031, EC 4.2.1.113). Catalysed by o-succinylbenzoate synthase: BK049_13460.
(5) 2-Succinylbenzoate <=> 2-Succinylbenzoyl-CoA. ATP + 2-Succinylbenzoate + CoA <=> AMP + Diphosphate + 2-Succinylbenzoyl-CoA (R04030, EC 6.2.1.26). Catalysed by o-succinylbenzoate---CoA ligase: BK049_13455.
(6) 2-Succinylbenzoyl-CoA <=> 1,4-Dihydroxy-2-naphthoyl-CoA. 2-Succinylbenzoyl-CoA <=> 1,4-Dihydroxy-2-naphthoyl-CoA + H2O (R07263, EC 4.1.3.36). Catalysed by naphthoate synthase: BK049_13450.
(7) 1,4-Dihydroxy-2-naphthoyl-CoA <=> 1,4-Dihydroxy-2-naphthoate. 1,4-Dihydroxy-2-naphthoyl-CoA + H2O <=> 1,4-Dihydroxy-2-naphthoate + CoA (R07262, EC 3.1.2.28). Catalysed by 1,4-dihydroxy-2-naphthoyl-CoA hydrolase: BK049_12780.
(8) 1,4-Dihydroxy-2-naphthoate + all-trans-Polyprenyl diphosphate <=> Demethylmenaquinol. all-trans-Polyprenyl diphosphate + 1,4-Dihydroxy-2-naphthoate <=> Demethylmenaquinol + Diphosphate + CO2 (R10757, EC 2.5.1.74). Catalysed by 1,4-dihydroxy-2-naphthoate polyprenyltransferase: BK049_13430.
(9) Demethylmenaquinol <=> Menaquinol. Demethylmenaquinol + S-Adenosyl-L-methionine <=> Menaquinol + S-Adenosyl-L-homocysteine (R09736, EC 2.1.1.163). Catalysed by demethylmenaquinone methyltransferase / 2-methoxy-6-polyprenyl-1,4-benzoquinol methylase: BK049_16900.

C5 isoprenoid biosynthesis, non-mevalonate pathway (module M00096, complete in this genome)
(1) D-Glyceraldehyde 3-phosphate + Pyruvate <=> 1-Deoxy-D-xylulose 5-phosphate. Pyruvate + D-Glyceraldehyde 3-phosphate <=> 1-Deoxy-D-xylulose 5-phosphate + CO2 (R05636, EC 2.2.1.7). Catalysed by 1-deoxy-D-xylulose-5-phosphate synthase: BK049_16130.
(2) 1-Deoxy-D-xylulose 5-phosphate <=> 2-C-Methyl-D-erythritol 4-phosphate. 2-C-Methyl-D-erythritol 4-phosphate + NADP+ <=> 1-Deoxy-D-xylulose 5-phosphate + NADPH + H+ (R05688, EC 1.1.1.267). Catalysed by 1-deoxy-D-xylulose-5-phosphate reductoisomerase: BK049_00305.
(3) 2-C-Methyl-D-erythritol 4-phosphate <=> 4-(Cytidine 5'-diphospho)-2-C-methyl-D-erythritol. 2-C-Methyl-D-erythritol 4-phosphate + CTP <=> 4-(Cytidine 5'-diphospho)-2-C-methyl-D-erythritol + Diphosphate (R05633, EC 2.7.7.60). Catalysed by 2-C-methyl-D-erythritol 4-phosphate cytidylyltransferase: BK049_07625.
(4) 4-(Cytidine 5'-diphospho)-2-C-methyl-D-erythritol <=> 2-Phospho-4-(cytidine 5'-diphospho)-2-C-methyl-D-erythritol. 4-(Cytidine 5'-diphospho)-2-C-methyl-D-erythritol + ATP <=> 2-Phospho-4-(cytidine 5'-diphospho)-2-C-methyl-D-erythritol + ADP (R05634, EC 2.7.1.148). Catalysed by 4-diphosphocytidyl-2-C-methyl-D-erythritol kinase: BK049_07930.
(5) 2-Phospho-4-(cytidine 5'-diphospho)-2-C-methyl-D-erythritol <=> 2-C-Methyl-D-erythritol 2,4-cyclodiphosphate. 2-Phospho-4-(cytidine 5'-diphospho)-2-C-methyl-D-erythritol <=> 2-C-Methyl-D-erythritol 2,4-cyclodiphosphate + CMP (R05637, EC 4.6.1.12). Catalysed by 2-C-methyl-D-erythritol 2,4-cyclodiphosphate synthase: BK049_07620.
(6) 2-C-Methyl-D-erythritol 2,4-cyclodiphosphate <=> 1-Hydroxy-2-methyl-2-butenyl 4-diphosphate. 2-C-Methyl-D-erythritol 2,4-cyclodiphosphate + 2 Reduced ferredoxin <=> 1-Hydroxy-2-methyl-2-butenyl 4-diphosphate + H2O + 2 Oxidized ferredoxin (R08689, EC 1.17.7.1). Catalysed by (E)-4-hydroxy-3-methylbut-2-enyl-diphosphate synthase: BK049_15755. Alternatively: 1-Hydroxy-2-methyl-2-butenyl 4-diphosphate + H2O + Oxidized flavodoxin <=> 2-C-Methyl-D-erythritol 2,4-cyclodiphosphate + Reduced flavodoxin (R10859, EC 1.17.7.3). Catalysed by (E)-4-hydroxy-3-methylbut-2-enyl-diphosphate synthase: BK049_15755.
(7) 1-Hydroxy-2-methyl-2-butenyl 4-diphosphate <=> Isopentenyl diphosphate. 1-Hydroxy-2-methyl-2-butenyl 4-diphosphate + 2 Reduced ferredoxin + 2 H+ <=> Isopentenyl diphosphate + 2 Oxidized ferredoxin + H2O (R05884, EC 1.17.7.4). Catalysed by 4-hydroxy-3-methylbut-2-en-1-yl diphosphate reductase: BK049_15695.
(8) Isopentenyl diphosphate <=> Dimethylallyl diphosphate (R01123, EC 5.3.3.2). Catalysed by isopentenyl-diphosphate Delta-isomerase: BK049_16830.

Siroheme biosynthesis, glutamyl-tRNA => siroheme (module M00846, complete in this genome)
(1) L-Glutamyl-tRNA(Glu) <=> (S)-4-Amino-5-oxopentanoate. L-Glutamyl-tRNA(Glu) + NADPH + H+ <=> (S)-4-Amino-5-oxopentanoate + tRNA(Glu) + NADP+ (R04109, EC 1.2.1.70). Catalysed by glutamyl-tRNA reductase: BK049_14700.
(2) (S)-4-Amino-5-oxopentanoate <=> 5-Aminolevulinate. 5-Aminolevulinate <=> (S)-4-Amino-5-oxopentanoate (R02272, EC 5.4.3.8). Catalysed by glutamate-1-semialdehyde 2,1-aminomutase: BK049_03890, BK049_14725.
(3) 5-Aminolevulinate <=> Porphobilinogen. 2 5-Aminolevulinate <=> Porphobilinogen + 2 H2O (R00036, EC 4.2.1.24). Catalysed by porphobilinogen synthase: BK049_14720.
(4) Porphobilinogen <=> Hydroxymethylbilane. 4 Porphobilinogen + H2O <=> Hydroxymethylbilane + 4 Ammonia (R00084, EC 2.5.1.61). Catalysed by hydroxymethylbilane synthase: BK049_14710.
(5) Hydroxymethylbilane <=> Uroporphyrinogen III. Hydroxymethylbilane <=> Uroporphyrinogen III + H2O (R03165, EC 4.2.1.75). Catalysed by uroporphyrinogen-III synthase: BK049_14715, BK049_17865.
(6) Uroporphyrinogen III <=> Precorrin 2. 2 S-Adenosyl-L-methionine + Uroporphyrinogen III <=> 2 S-Adenosyl-L-homocysteine + Precorrin 2 (R03194, EC 2.1.1.107). Catalysed by uroporphyrin-III C-methyltransferase: BK049_00775.
(7) Precorrin 2 <=> Sirohydrochlorin. Precorrin 2 + NAD+ <=> Sirohydrochlorin + NADH + H+ (R03947, EC 1.3.1.76). Catalysed by precorrin-2 dehydrogenase: BK049_00765.
(8) Sirohydrochlorin <=> Siroheme. Siroheme + 2 H+ <=> Fe2+ + Sirohydrochlorin (R02864, EC 4.99.1.4). Catalysed by sirohydrochlorin ferrochelatase: BK049_00770.

Shikimate pathway, phosphoenolpyruvate + erythrose-4P => chorismate (module M00022, complete in this genome)
(1) Phosphoenolpyruvate + D-Erythrose 4-phosphate <=> 2-Dehydro-3-deoxy-D-arabino-heptonate 7-phosphate. Phosphoenolpyruvate + D-Erythrose 4-phosphate + H2O <=> 2-Dehydro-3-deoxy-D-arabino-heptonate 7-phosphate + Orthophosphate (R01826, EC 2.5.1.54). Catalysed by 3-deoxy-7-phosphoheptulonate synthase / chorismate mutase: BK049_13915.
(2) 2-Dehydro-3-deoxy-D-arabino-heptonate 7-phosphate <=> 3-Dehydroquinate. 2-Dehydro-3-deoxy-D-arabino-heptonate 7-phosphate <=> 3-Dehydroquinate + Orthophosphate (R03083, EC 4.2.3.4). Catalysed by 3-dehydroquinate synthase: BK049_16925.
(3) 3-Dehydroquinate <=> 3-Dehydroshikimate. 3-Dehydroquinate <=> 3-Dehydroshikimate + H2O (R03084, EC 4.2.1.10). Catalysed by 3-dehydroquinate dehydratase I: BK049_06465; 3-dehydroquinate dehydratase II: BK049_16030.
(4) 3-Dehydroshikimate <=> Shikimate. Shikimate + NADP+ <=> 3-Dehydroshikimate + NADPH + H+ (R02413, EC 1.1.1.25). Catalysed by shikimate dehydrogenase: BK049_15440.
(5) Shikimate <=> Shikimate 3-phosphate. ATP + Shikimate <=> ADP + Shikimate 3-phosphate (R02412, EC 2.7.1.71). Catalysed by shikimate kinase: BK049_06430.
(6) Shikimate 3-phosphate <=> 5-O-(1-Carboxyvinyl)-3-phosphoshikimate. Phosphoenolpyruvate + Shikimate 3-phosphate <=> Orthophosphate + 5-O-(1-Carboxyvinyl)-3-phosphoshikimate (R03460, EC 2.5.1.19). Catalysed by 3-phosphoshikimate 1-carboxyvinyltransferase: BK049_16975.
(7) 5-O-(1-Carboxyvinyl)-3-phosphoshikimate <=> Chorismate. 5-O-(1-Carboxyvinyl)-3-phosphoshikimate <=> Chorismate + Orthophosphate (R01714, EC 4.2.3.5). Catalysed by chorismate synthase: BK049_16920.

Threonine biosynthesis, aspartate => homoserine => threonine (module M00018, complete in this genome)
(1) L-Aspartate <=> 4-Phospho-L-aspartate. ATP + L-Aspartate <=> ADP + 4-Phospho-L-aspartate (R00480, EC 2.7.2.4). Catalysed by aspartate kinase: BK049_00175, BK049_06075, BK049_14470.
(2) 4-Phospho-L-aspartate <=> L-Aspartate 4-semialdehyde. L-Aspartate 4-semialdehyde + Orthophosphate + NADP+ <=> 4-Phospho-L-aspartate + NADPH + H+ (R02291, EC 1.2.1.11). Catalysed by aspartate-semialdehyde dehydrogenase: BK049_00180.
(3) L-Aspartate 4-semialdehyde <=> L-Homoserine. L-Homoserine + NAD+ <=> L-Aspartate 4-semialdehyde + NADH + H+ (R01773, EC 1.1.1.3). Catalysed by homoserine dehydrogenase: BK049_12540. Alternatively: L-Homoserine + NADP+ <=> L-Aspartate 4-semialdehyde + NADPH + H+ (R01775, EC 1.1.1.3). Catalysed by homoserine dehydrogenase: BK049_12540.
(4) L-Homoserine <=> O-Phospho-L-homoserine. ATP + L-Homoserine <=> ADP + O-Phospho-L-homoserine (R01771, EC 2.7.1.39). Catalysed by homoserine kinase: BK049_12550.
(5) O-Phospho-L-homoserine <=> L-Threonine. O-Phospho-L-homoserine + H2O <=> L-Threonine + Orthophosphate (R01466, EC 4.2.3.1). Catalysed by threonine synthase: BK049_03035, BK049_12545.

Pantothenate biosynthesis, valine/L-aspartate => pantothenate (module M00119, complete in this genome)
(1) L-Valine <=> 3-Methyl-2-oxobutanoic acid. Reaction R01214 (BK049_09430, BK049_14625), as in step 5 of module M00019.
(2) 3-Methyl-2-oxobutanoic acid <=> 2-Dehydropantoate. 5,10-Methylenetetrahydrofolate + 3-Methyl-2-oxobutanoic acid + H2O <=> Tetrahydrofolate + 2-Dehydropantoate (R01226, EC 2.1.2.11). Catalysed by 3-methyl-2-oxobutanoate hydroxymethyltransferase: BK049_17060.
(3) 2-Dehydropantoate <=> (R)-Pantoate. (R)-Pantoate + NADP+ <=> 2-Dehydropantoate + NADPH + H+ (R02472, EC 1.1.1.169). Catalysed by 2-dehydropantoate 2-reductase: BK049_01050.
(4) New starting compound: L-Aspartate <=> beta-Alanine. L-Aspartate <=> beta-Alanine + CO2 (R00489, EC 4.1.1.11). Catalysed by aspartate 1-decarboxylase: BK049_17070.
(5) (R)-Pantoate + beta-Alanine <=> Pantothenate. ATP + (R)-Pantoate + beta-Alanine <=> AMP + Diphosphate + Pantothenate (R02473, EC 6.3.2.1). Catalysed by pantoate--beta-alanine ligase: BK049_17065.

Leucine biosynthesis, 2-oxoisovalerate => 2-oxoisocaproate (module M00432, complete in this genome)
(1) 3-Methyl-2-oxobutanoic acid + Acetyl-CoA <=> alpha-Isopropylmalate. alpha-Isopropylmalate + CoA <=> Acetyl-CoA + 3-Methyl-2-oxobutanoic acid + H2O (R01213, EC 2.3.3.13). Catalysed by 2-isopropylmalate synthase: BK049_04900, BK049_14645.
(2) alpha-Isopropylmalate <=> (2R,3S)-3-Isopropylmalate. alpha-Isopropylmalate <=> 2-Isopropylmaleate + H2O (R03968, EC 4.2.1.33). Catalysed by 3-isopropylmalate/(R)-2-methylmalate dehydratase large subunit: BK049_14655; 3-isopropylmalate/(R)-2-methylmalate dehydratase small subunit: BK049_14660. Then: (2R,3S)-3-Isopropylmalate <=> 2-Isopropylmaleate + H2O (R04001, EC 4.2.1.33). Catalysed by 3-isopropylmalate/(R)-2-methylmalate dehydratase large subunit: BK049_14655; 3-isopropylmalate/(R)-2-methylmalate dehydratase small subunit: BK049_14660.
(3) (2R,3S)-3-Isopropylmalate => 4-Methyl-2-oxopentanoate. (2R,3S)-3-Isopropylmalate + NAD+ <=> (2S)-2-Isopropyl-3-oxosuccinate + NADH + H+ (R04426, EC 1.1.1.85). Catalysed by 3-isopropylmalate dehydrogenase: BK049_14650. Then: 4-Methyl-2-oxopentanoate + CO2 <=> (2S)-2-Isopropyl-3-oxosuccinate (R01652). Non-enzymatic.

dTDP-L-Rha biosynthesis, Glc-1P => dTDP-L-Rha (module M00793, complete in this genome)
(1) D-Glucose 1-phosphate <=> dTDP-glucose. dTTP + D-Glucose 1-phosphate <=> Diphosphate + dTDP-glucose (R02328, EC 2.7.7.24). Catalysed by glucose-1-phosphate thymidylyltransferase: BK049_09770.
(2) dTDP-glucose <=> dTDP-4-oxo-6-deoxy-D-glucose. dTDP-glucose <=> dTDP-4-oxo-6-deoxy-D-glucose + H2O (R06513, EC 4.2.1.46). Catalysed by dTDP-glucose 4,6-dehydratase: BK049_09775.
(3) dTDP-4-oxo-6-deoxy-D-glucose <=> dTDP-4-dehydro-beta-L-rhamnose (R06514, EC 5.1.3.13). Catalysed by dTDP-4-dehydrorhamnose 3,5-epimerase: BK049_09785.
(4) dTDP-4-dehydro-beta-L-rhamnose <=> dTDP-L-rhamnose. dTDP-L-rhamnose + NADP+ <=> dTDP-4-dehydro-beta-L-rhamnose + NADPH + H+ (R02777, EC 1.1.1.133). Catalysed by dTDP-4-dehydrorhamnose reductase: BK049_09780.

C10-C20 isoprenoid biosynthesis, bacteria (module M00364, complete in this genome)
(1) Dimethylallyl diphosphate + Isopentenyl diphosphate <=> Geranyl diphosphate. Dimethylallyl diphosphate + Isopentenyl diphosphate <=> Diphosphate + Geranyl diphosphate (R01658, EC 2.5.1.1). Catalysed by geranylgeranyl diphosphate synthase, type II: BK049_16125.
(2) Geranyl diphosphate + Isopentenyl diphosphate <=> trans,trans-Farnesyl diphosphate. Geranyl diphosphate + Isopentenyl diphosphate <=> Diphosphate + trans,trans-Farnesyl diphosphate (R02003, EC 2.5.1.10). Catalysed by geranylgeranyl diphosphate synthase, type II: BK049_16125.
(3) trans,trans-Farnesyl diphosphate + Isopentenyl diphosphate <=> Geranylgeranyl diphosphate. trans,trans-Farnesyl diphosphate + Isopentenyl diphosphate <=> Diphosphate + Geranylgeranyl diphosphate (R02061, EC 2.5.1.29). Catalysed by geranylgeranyl diphosphate synthase, type II: BK049_16125.

Cysteine biosynthesis, serine => cysteine (module M00021, complete in this genome)
(1) L-Serine <=> O-Acetyl-L-serine. L-Serine + Acetyl-CoA <=> O-Acetyl-L-serine + CoA (R00586, EC 2.3.1.30). Catalysed by serine O-acetyltransferase: BK049_07610.
(2) O-Acetyl-L-serine + Hydrogen sulfide <=> L-Cysteine. O-Acetyl-L-serine + Hydrogen sulfide <=> L-Cysteine + Acetate (R00897, EC 2.5.1.47). Catalysed by cysteine synthase: BK049_07785, BK049_13810.

Heme biosynthesis, plants and bacteria, glutamate => heme (module M00121, partly present)
(1) L-Glutamate <=> L-Glutamyl-tRNA(Glu). Reaction R05578. No gene is listed for this step.
(2) L-Glutamyl-tRNA(Glu) <=> (S)-4-Amino-5-oxopentanoate. Reaction R04109 (BK049_14700), as in step 1 of module M00846.
(3) (S)-4-Amino-5-oxopentanoate <=> 5-Aminolevulinate. Reaction R02272 (BK049_03890, BK049_14725), as in step 2 of module M00846.
(4) 5-Aminolevulinate <=> Porphobilinogen. Reaction R00036 (BK049_14720), as in step 3 of module M00846.
(5) Porphobilinogen <=> Hydroxymethylbilane. Reaction R00084 (BK049_14710), as in step 4 of module M00846.
(6) Hydroxymethylbilane <=> Uroporphyrinogen III. Reaction R03165 (BK049_14715, BK049_17865), as in step 5 of module M00846.
(7) Uroporphyrinogen III <=> Coproporphyrinogen III. Uroporphyrinogen III <=> Coproporphyrinogen III + 4 CO2 (R03197, EC 4.1.1.37). Catalysed by uroporphyrinogen decarboxylase: BK049_03145.
(8) Coproporphyrinogen III <=> Protoporphyrinogen IX. Coproporphyrinogen III + 2 S-Adenosyl-L-methionine <=> Protoporphyrinogen IX + 2 CO2 + 2 L-Methionine + 2 5'-Deoxyadenosine (R06895, EC 1.3.98.3). Catalysed by oxygen-independent coproporphyrinogen III oxidase: BK049_03285, BK049_15525.
(9) Protoporphyrinogen IX <=> Protoporphyrin. Protoporphyrinogen IX + 3 Oxygen <=> Protoporphyrin + 3 Hydrogen peroxide (R03222, EC 1.3.3.4). Catalysed by protoporphyrinogen/coproporphyrinogen III oxidase: BK049_03135.
(10) Protoporphyrin <=> Heme. Protoporphyrin + Fe2+ <=> Heme + 2 H+ (R00310, EC 4.98.1.1). Catalysed by protoporphyrin/coproporphyrin ferrochelatase: BK049_03140.

Riboflavin biosynthesis, plants and bacteria, GTP => riboflavin/FMN/FAD (module M00125, partly present)
(1) GTP <=> 2,5-Diamino-6-(5-phospho-D-ribosylamino)pyrimidin-4(3H)-one. GTP + 4 H2O <=> Formate + 2,5-Diamino-6-(5-phospho-D-ribosylamino)pyrimidin-4(3H)-one + 2 Orthophosphate (R00425, EC 3.5.4.25). Catalysed by GTP cyclohydrolase II: BK049_09290.
(2) 2,5-Diamino-6-(5-phospho-D-ribosylamino)pyrimidin-4(3H)-one <=> 5-Amino-6-(5'-phosphoribosylamino)uracil. 2,5-Diamino-6-(5-phospho-D-ribosylamino)pyrimidin-4(3H)-one + H2O <=> 5-Amino-6-(5'-phosphoribosylamino)uracil + Ammonia (R03459, EC 3.5.4.26). Catalysed by diaminohydroxyphosphoribosylaminopyrimidine deaminase / 5-amino-6-(5-phosphoribosylamino)uracil reductase: BK049_09285.
(3) 5-Amino-6-(5'-phosphoribosylamino)uracil <=> 5-Amino-6-(5'-phospho-D-ribitylamino)uracil. 5-Amino-6-(5'-phospho-D-ribitylamino)uracil + NADP+ <=> 5-Amino-6-(5'-phosphoribosylamino)uracil + NADPH + H+ (R03458, EC 1.1.1.193). Catalysed by diaminohydroxyphosphoribosylaminopyrimidine deaminase / 5-amino-6-(5-phosphoribosylamino)uracil reductase: BK049_09285.
(4) 5-Amino-6-(5'-phospho-D-ribitylamino)uracil <=> 5-Amino-6-(1-D-ribitylamino)uracil. 5-Amino-6-(5'-phospho-D-ribitylamino)uracil + H2O <=> 5-Amino-6-(1-D-ribitylamino)uracil + Orthophosphate (R07280, EC 3.1.3.104). Catalysed by 5-amino-6-(5-phospho-D-ribitylamino)uracil phosphatase: BK049_02705, BK049_05950, BK049_10600.
(5) New starting compound: D-Ribulose 5-phosphate <=> L-3,4-Dihydroxybutan-2-one 4-phosphate. Reaction R07281. No gene is listed for this step.
(6) 5-Amino-6-(1-D-ribitylamino)uracil + L-3,4-Dihydroxybutan-2-one 4-phosphate <=> 6,7-Dimethyl-8-(D-ribityl)lumazine. 5-Amino-6-(1-D-ribitylamino)uracil + L-3,4-Dihydroxybutan-2-one 4-phosphate <=> 6,7-Dimethyl-8-(D-ribityl)lumazine + 2 H2O + Orthophosphate (R04457, EC 2.5.1.78). Catalysed by 6,7-dimethyl-8-ribityllumazine synthase: BK049_16645.
(7) 6,7-Dimethyl-8-(D-ribityl)lumazine <=> Riboflavin. 2 6,7-Dimethyl-8-(D-ribityl)lumazine <=> Riboflavin + 5-Amino-6-(1-D-ribitylamino)uracil (R00066, EC 2.5.1.9). Catalysed by riboflavin synthase: BK049_16635.
(8) Riboflavin <=> FMN. ATP + Riboflavin <=> ADP + FMN (R00549, EC 2.7.1.26). Catalysed by riboflavin kinase / FMN adenylyltransferase: BK049_00225.
(9) FMN <=> FAD. ATP + FMN <=> Diphosphate + FAD (R00161, EC 2.7.7.2). Catalysed by riboflavin kinase / FMN adenylyltransferase: BK049_00225.

Lysine biosynthesis, DAP aminotransferase pathway, aspartate => lysine (module M00527, partly present)
(1) L-Aspartate <=> 4-Phospho-L-aspartate. Reaction R00480 (BK049_00175, BK049_06075, BK049_14470), as in step 1 of module M00018.
(2) 4-Phospho-L-aspartate <=> L-Aspartate 4-semialdehyde. Reaction R02291 (BK049_00180), as in step 2 of module M00018.
(3) L-Aspartate 4-semialdehyde <=> (2S,4S)-4-Hydroxy-2,3,4,5-tetrahydrodipicolinate. L-Aspartate 4-semialdehyde + Pyruvate <=> (2S,4S)-4-Hydroxy-2,3,4,5-tetrahydrodipicolinate + H2O (R10147, EC 4.3.3.7). Catalysed by 4-hydroxy-tetrahydrodipicolinate synthase: BK049_00170, BK049_12145.
(4) (2S,4S)-4-Hydroxy-2,3,4,5-tetrahydrodipicolinate <=> 2,3,4,5-Tetrahydrodipicolinate. 2,3,4,5-Tetrahydrodipicolinate + NAD+ + H2O <=> (2S,4S)-4-Hydroxy-2,3,4,5-tetrahydrodipicolinate + NADH + H+ (R04198, EC 1.17.1.8). Catalysed by 4-hydroxy-tetrahydrodipicolinate reductase: BK049_17030. Alternatively: 2,3,4,5-Tetrahydrodipicolinate + NADP+ + H2O <=> (2S,4S)-4-Hydroxy-2,3,4,5-tetrahydrodipicolinate + NADPH + H+ (R04199, EC 1.17.1.8). Catalysed by 4-hydroxy-tetrahydrodipicolinate reductase: BK049_17030.
(5) 2,3,4,5-Tetrahydrodipicolinate <=> LL-2,6-Diaminoheptanedioate. Reaction R07613. No gene is listed for this step.
(6) LL-2,6-Diaminoheptanedioate <=> meso-2,6-Diaminoheptanedioate (R02735, EC 5.1.1.7). Catalysed by diaminopimelate epimerase: BK049_12585.
(7) meso-2,6-Diaminoheptanedioate <=> L-Lysine. meso-2,6-Diaminoheptanedioate <=> L-Lysine + CO2 (R00451, EC 4.1.1.20). Catalysed by diaminopimelate decarboxylase: BK049_16610.

Tryptophan biosynthesis, chorismate => tryptophan (module M00023, partly present)
(1) Chorismate <=> Anthranilate. Chorismate + Ammonia <=> Anthranilate + Pyruvate + H2O (R00985, EC 4.1.3.27). Catalysed by anthranilate synthase component I: BK049_16935. Alternatively: Chorismate + L-Glutamine <=> Anthranilate + Pyruvate + L-Glutamate (R00986, EC 4.1.3.27). Catalysed by anthranilate synthase component I: BK049_16935.
(2) Anthranilate <=> N-(5-Phospho-D-ribosyl)anthranilate. N-(5-Phospho-D-ribosyl)anthranilate + Diphosphate <=> Anthranilate + 5-Phospho-alpha-D-ribose 1-diphosphate (R01073, EC 2.4.2.18). Catalysed by anthranilate phosphoribosyltransferase: BK049_16940.
(3) N-(5-Phospho-D-ribosyl)anthranilate <=> 1-(2-Carboxyphenylamino)-1-deoxy-D-ribulose 5-phosphate (R03509, EC 5.3.1.24). Catalysed by phosphoribosylanthranilate isomerase: BK049_16950.
(4) 1-(2-Carboxyphenylamino)-1-deoxy-D-ribulose 5-phosphate <=> Indoleglycerol phosphate. 1-(2-Carboxyphenylamino)-1-deoxy-D-ribulose 5-phosphate <=> Indoleglycerol phosphate + CO2 + H2O (R03508, EC 4.1.1.48). Catalysed by indole-3-glycerol phosphate synthase: BK049_16945.
(5) Indoleglycerol phosphate <=> L-Tryptophan. L-Serine + Indoleglycerol phosphate <=> L-Tryptophan + D-Glyceraldehyde 3-phosphate + H2O (R02722, EC 4.2.1.20). Catalysed by tryptophan synthase alpha chain: BK049_16960; tryptophan synthase beta chain: BK049_16955.

Ornithine-ammonia cycle (module M00978, partly present)
(1) Ammonia <=> L-Glutamine. ATP + L-Glutamate + Ammonia <=> ADP + Orthophosphate + L-Glutamine (R00253, EC 6.3.1.2). Catalysed by glutamine synthetase: BK049_18485.
(2) L-Glutamine <=> Carbamoyl phosphate. 2 ATP + L-Glutamine + HCO3- + H2O <=> 2 ADP + Orthophosphate + L-Glutamate + Carbamoyl phosphate (R00575, EC 6.3.5.5). Catalysed by carbamoyl-phosphate synthase large subunit: BK049_00820, BK049_02655; carbamoyl-phosphate synthase small subunit: BK049_00825, BK049_02660.
(3) Carbamoyl phosphate <=> L-Citrulline. Carbamoyl phosphate + L-Ornithine <=> Orthophosphate + L-Citrulline (R01398, EC 2.1.3.3). Catalysed by ornithine carbamoyltransferase: BK049_02650.
(4) L-Citrulline <=> N-(L-Arginino)succinate. ATP + L-Citrulline + L-Aspartate <=> AMP + Diphosphate + N-(L-Arginino)succinate (R01954, EC 6.3.4.5). Catalysed by argininosuccinate synthase: BK049_14140.
(5) N-(L-Arginino)succinate <=> L-Arginine. N-(L-Arginino)succinate <=> Fumarate + L-Arginine (R01086, EC 4.3.2.1). Catalysed by argininosuccinate lyase: BK049_14145.
(6) L-Arginine <=> CO2 + Ammonia. Reaction R13308. No gene is listed for this step.

Glyoxylate cycle (module M00012, partly present)
(1) Acetyl-CoA + Oxaloacetate <=> Citrate. Citrate + CoA <=> Acetyl-CoA + H2O + Oxaloacetate (R00351, EC 2.3.3.1, 2.3.3.5). Catalysed by citrate synthase: BK049_14240, BK049_17685.
(2) Citrate <=> cis-Aconitate. Citrate <=> cis-Aconitate + H2O (R01325, EC 4.2.1.3). Catalysed by aconitate hydratase: BK049_18140.
(3) cis-Aconitate <=> Isocitrate. Isocitrate <=> cis-Aconitate + H2O (R01900, EC 4.2.1.3). Catalysed by aconitate hydratase: BK049_18140.
(4) Isocitrate <=> Glyoxylate. Reaction R00479. No gene is listed for this step.
(5) Acetyl-CoA + Glyoxylate => (S)-Malate. Reaction R00472 or R00473 then R10612. No gene is listed for this step.
(6) (S)-Malate <=> Oxaloacetate. (S)-Malate + NAD+ <=> Oxaloacetate + NADH + H+ (R00342, EC 1.1.1.37). Catalysed by malate dehydrogenase: BK049_14250.

Phenylalanine biosynthesis, chorismate => phenylpyruvate => phenylalanine (module M00024, partly present)
(1) Chorismate <=> Prephenate (R01715, EC 5.4.99.5). Catalysed by chorismate mutase: BK049_16930; chorismate mutase: BK049_14840; 3-deoxy-7-phosphoheptulonate synthase / chorismate mutase: BK049_13915.
(2) Prephenate <=> Phenylpyruvate. Prephenate <=> Phenylpyruvate + H2O + CO2 (R01373, EC 4.2.1.51). Catalysed by prephenate dehydratase: BK049_14845.
(3) Phenylpyruvate <=> L-Phenylalanine. L-Phenylalanine + 2-Oxoglutarate <=> Phenylpyruvate + L-Glutamate (R00694, EC 2.6.1.9). Catalysed by histidinol-phosphate aminotransferase: BK049_16965.

Kanosamine biosynthesis, glucose-6P => kanosamine (module M00877, partly present)
(1) D-Glucose 6-phosphate <=> 3-Dehydro-D-glucose 6-phosphate. Reaction R10519. No gene is listed for this step.
(2) 3-Dehydro-D-glucose 6-phosphate <=> Kanosamine 6-phosphate. Kanosamine 6-phosphate + 2-Oxoglutarate <=> 3-Dehydro-D-glucose 6-phosphate + L-Glutamate (R10698, EC 2.6.1.104). Catalysed by 3-dehydro-glucose-6-phosphate---glutamate transaminase: BK049_06530.
(3) Kanosamine 6-phosphate <=> Kanosamine. Kanosamine 6-phosphate + H2O <=> Kanosamine + Orthophosphate (R10547, EC 3.1.3.92). Catalysed by kanosamine-6-phosphate phosphatase: BK049_06525.

Further reactions
  trans,trans-Farnesyl diphosphate <=> Presqualene diphosphate. 2 trans,trans-Farnesyl diphosphate <=> Diphosphate + Presqualene diphosphate (R00702, EC 2.5.1.96). Catalysed by 4,4'-diapophytoene synthase: BK049_02840.
  3-Oxo-OPC8-CoA <=> OPC6-CoA. OPC6-CoA + Acetyl-CoA <=> CoA + 3-Oxo-OPC8-CoA (R07891, EC 2.3.1.16). Catalysed by acetyl-CoA acyltransferase: BK049_12300.
  3-Oxo-OPC6-CoA <=> OPC4-CoA. OPC4-CoA + Acetyl-CoA <=> CoA + 3-Oxo-OPC6-CoA (R07895, EC 2.3.1.16). Catalysed by acetyl-CoA acyltransferase: BK049_12300.
  3-Oxo-OPC4-CoA <=> (+)-7-Isojasmonic acid CoA. (+)-7-Isojasmonic acid CoA + Acetyl-CoA <=> CoA + 3-Oxo-OPC4-CoA (R07899, EC 2.3.1.16). Catalysed by acetyl-CoA acyltransferase: BK049_12300.
  15-cis-Phytoene <=> all-trans-Phytofluene. 15-cis-Phytoene + Acceptor <=> all-trans-Phytofluene + Reduced acceptor (R09692, EC 1.3.99.28, 1.3.99.29, 1.3.99.31). Catalysed by phytoene desaturase: BK049_02845.
  all-trans-Phytofluene <=> all-trans-zeta-Carotene. all-trans-Phytofluene + Acceptor <=> all-trans-zeta-Carotene + Reduced acceptor (R04787, EC 1.3.99.28, 1.3.99.29, 1.3.99.31). Catalysed by phytoene desaturase: BK049_02845.
  all-trans-zeta-Carotene <=> all-trans-Neurosporene. all-trans-zeta-Carotene + Reduced acceptor + Oxygen <=> all-trans-Neurosporene + 2 H2O + Acceptor (R04798, EC 1.3.99.26, 1.3.99.28, 1.3.99.31). Catalysed by phytoene desaturase: BK049_02845.
  all-trans-Neurosporene <=> Lycopene. all-trans-Neurosporene + Reduced acceptor + Oxygen <=> Lycopene + Acceptor + 2 H2O (R04800, EC 1.3.99.26, 1.3.99.31). Catalysed by phytoene desaturase: BK049_02845.
  Acetyl-CoA <=> Acetoacetyl-CoA. 2 Acetyl-CoA <=> CoA + Acetoacetyl-CoA (R00238, EC 2.3.1.16, 2.3.1.9). Catalysed by acetyl-CoA C-acetyltransferase: BK049_10070; acetyl-CoA acyltransferase: BK049_12300.
  Glycolate + Oxygen <=> Glyoxylate + Hydrogen peroxide (R00475, EC 1.1.3.15). Catalysed by glycolate dehydrogenase FAD-linked subunit: BK049_17905; glycolate dehydrogenase iron-sulfur subunit: BK049_17900.
  Hydrogen peroxide <=> Oxygen. 2 Hydrogen peroxide <=> Oxygen + 2 H2O (R00009, EC 1.11.1.6). Catalysed by catalase: BK049_03470, BK049_08415.
  Glycine <=> L-Serine. 5,10-Methylenetetrahydrofolate + Glycine + H2O <=> Tetrahydrofolate + L-Serine (R00945, EC 2.1.2.1). Catalysed by glycine hydroxymethyltransferase: BK049_10215.
  Hydroxypyruvate <=> D-Glycerate. D-Glycerate + NAD+ <=> Hydroxypyruvate + NADH + H+ (R01388, EC 1.1.1.26, 1.1.1.81). Catalysed by glyoxylate reductase: BK049_12535; glyoxylate/hydroxypyruvate/2-ketogluconate reductase: BK049_11280.
  Hydroxypyruvate <=> D-Glycerate. D-Glycerate + NADP+ <=> Hydroxypyruvate + NADPH + H+ (R01392, EC 1.1.1.79, 1.1.1.81). Catalysed by glyoxylate/hydroxypyruvate/2-ketogluconate reductase: BK049_11280.
  Glycine <=> Ammonia. Glycine + Tetrahydrofolate + NAD+ <=> 5,10-Methylenetetrahydrofolate + Ammonia + CO2 + NADH + H+ (R01221, EC 1.4.1.27). Catalysed by glycine cleavage system P protein (glycine dehydrogenase) subunit 1: BK049_15985; glycine cleavage system P protein (glycine dehydrogenase) subunit 2: BK049_15990; dihydrolipoyl dehydrogenase: BK049_01275, BK049_02125, BK049_05585, BK049_16200; glycine cleavage system T protein (aminomethyltransferase): BK049_15980; glycine cleavage system H protein: BK049_12315.
  2-Methoxy-6-all-trans-polyprenyl-1,4-benzoquinol <=> 5-Methoxy-2-methyl-3-(all-trans-polyprenyl)benzene-1,4-diol. S-Adenosyl-L-methionine + 2-Methoxy-6-all-trans-polyprenyl-1,4-benzoquinol <=> S-Adenosyl-L-homocysteine + 5-Methoxy-2-methyl-3-(all-trans-polyprenyl)benzene-1,4-diol (R09737, EC 2.1.1.201). Catalysed by demethylmenaquinone methyltransferase / 2-methoxy-6-polyprenyl-1,4-benzoquinol methylase: BK049_16900.
  D-Fructose 6-phosphate <=> D-Mannose 6-phosphate. D-Mannose 6-phosphate <=> D-Fructose 6-phosphate (R00772, EC 5.3.1.8). Catalysed by mannose-6-phosphate isomerase: BK049_10695.
  Anthraniloyl-CoA <=> 2-Methylquinolin-4-ol. Anthraniloyl-CoA + 2 Malonyl-CoA <=> 2-Methylquinolin-4-ol + 3 CO2 + 3 CoA (R12049, EC 2.3.1.-). Catalysed by acyl carrier protein: BK049_00620.
  Indoleglycerol phosphate <=> Indole. Indoleglycerol phosphate <=> Indole + D-Glyceraldehyde 3-phosphate (R02340, EC 4.2.1.20). Catalysed by tryptophan synthase alpha chain: BK049_16960; tryptophan synthase beta chain: BK049_16955.
  L-Methionine <=> S-Adenosyl-L-methionine. Orthophosphate + Diphosphate + S-Adenosyl-L-methionine <=> ATP + L-Methionine + H2O (R00177, EC 2.5.1.6). Catalysed by S-adenosylmethionine synthetase: BK049_13605.
  Fe-coproporphyrin III <=> Heme. Fe-coproporphyrin III + 2 Hydrogen peroxide <=> Heme + 2 CO2 + 4 H2O (R11522, EC 1.3.98.5). Catalysed by hydrogen peroxide-dependent heme synthase: BK049_09805.
  L-Arogenate <=> L-Phenylalanine. L-Arogenate <=> L-Phenylalanine + H2O + CO2 (R00691, EC 4.2.1.51). Catalysed by prephenate dehydratase: BK049_14845.
  Cadaverine => N-Hydroxycadaverine. Cadaverine + FADH2 + Oxygen <=> N-Hydroxycadaverine + FAD + H2O (R13598, EC 1.14.13.-). Catalysed by putrescine/cadaverine/1,3-diaminopropane N-hydroxylase: BK049_02790, BK049_03280.
  Presqualene diphosphate <=> 4,4'-Diapophytoene. Presqualene diphosphate <=> 4,4'-Diapophytoene + Diphosphate (R09793, EC 2.5.1.96). Catalysed by 4,4'-diapophytoene synthase: BK049_02840.
  4,4'-Diapophytoene <=> 4,4'-Diaponeurosporene. 4,4'-Diapophytoene + 3 FAD <=> 4,4'-Diaponeurosporene + 3 FADH2 (R07653, EC 1.3.8.2). Catalysed by 4,4'-diapophytoene desaturase: BK049_02850.
  trans,trans-Farnesyl diphosphate <=> di-trans,poly-cis-Undecaprenyl diphosphate. trans,trans-Farnesyl diphosphate + 8 Isopentenyl diphosphate <=> di-trans,poly-cis-Undecaprenyl diphosphate + 8 Diphosphate (R06447, EC 2.5.1.31). Catalysed by undecaprenyl diphosphate synthase: BK049_00315.
  trans,trans-Farnesyl diphosphate <=> all-trans-Heptaprenyl diphosphate. trans,trans-Farnesyl diphosphate + 4 Isopentenyl diphosphate <=> all-trans-Heptaprenyl diphosphate + 4 Diphosphate (R09247, EC 2.5.1.30). Catalysed by heptaprenyl diphosphate synthase component 1: BK049_16895; heptaprenyl diphosphate synthase component 2: BK049_16905.
  S-Farnesyl protein <=> Protein C-terminal S-farnesyl-L-cysteine. S-Farnesyl protein + H2O <=> Protein C-terminal S-farnesyl-L-cysteine + Peptide (R09845, EC 3.4.24.84). Catalysed by STE24 endopeptidase: BK049_18280.
